# Phosphotransferase system (PTS) - Clostridium botulinum F Langeland
KEGG pathway cbf02060
Organism: Clostridium botulinum F Langeland (Prokaryotes > Bacteria > Clostridia > Clostridium)
Projected from a reference pathway through KEGG orthologs, so not all of it need apply to this organism.
Class: Environmental Information Processing > Membrane transport

The phosphoenolpyruvate (PEP)-dependent phosphotransferase system (PTS) is a major mechanism used by bacteria for uptake of carbohydrates, particularly hexoses, hexitols, and disaccharides, where the source of energy is from PEP. The PTS consists of two general components, enzyme I (EI) and histidine phosphocarrier protein (HPr), and of membrane-bound sugar specific permeases (enzymes II). Each enzyme II (EII) complex consists of one or two hydrophobic integral membrane domains (domains C and D) and two hydrophilic domains (domains A and B). EII complexes may exist as distinct proteins or as a single multidomain protein. The PTS catalyzes the uptake of carbohydrates and their conversion into their respective phosphoesters during transport. There are four successive phosphoryl transfers in the PTS. Initial autophosphorylation of EI, using PEP as a substrate, is followed by transfer of the phosphoryl group from EI to HPr. EIIA catalyzes the self-phosphoryl transfer from HPr after which the phosphoryl group is transferred to histidine or cysteine residues of EIIB. The sugar is transported through the membrane-bound EIIC and is phosphorylated by the appropriate sugar-specific EIIB.

Interactions and regulation (reference wiring, genes placed by orthology)
  ptsI activates ptsH by phosphorylation.
  ptsH activates CLI_0344 [crr]/CLI_0363 [crr]/CLI_0352 [crr], nagE, the complex of CLI_0341 [malX]/CLI_0361 [malX] + CLI_0344 [crr]/CLI_0363 [crr]/CLI_0352 [crr], CLI_1444 [scrA], CLI_0962 [bglF]/CLI_2903 [bglF]/CLI_0731 [bglF], the complex of treP + CLI_0344 [crr]/CLI_0363 [crr]/CLI_0352 [crr], the complex of CLI_3535 [celB] + CLI_3533 [celA] + CLI_3532 [celC], the complex of CLI_3598 [srlE] + CLI_3597 [srlB] + CLI_3599 [srlA], the complex of CLI_2197 [ulaA] + CLI_2199 [ulaC] + CLI_2198 [ulaB] and ptsG/CLI_2804 [ptsG] by phosphorylation.
  CLI_0344 [crr]/CLI_0363 [crr]/CLI_0352 [crr] is linked to D-Glucose 6-phosphate (relation type not given).
  ptsG/CLI_2804 [ptsG] is linked to D-Glucose 6-phosphate (relation type not given).
  nagE is linked to N-Acetyl-D-glucosamine 6-phosphate (relation type not given).
  The complex of CLI_0341 [malX]/CLI_0361 [malX] + CLI_0344 [crr]/CLI_0363 [crr]/CLI_0352 [crr] is linked to Maltose 6'-phosphate/D-Glucose 6-phosphate (relation type not given).
  CLI_0962 [bglF]/CLI_2903 [bglF]/CLI_0731 [bglF] is linked to Arbutin 6-phosphate/Salicin 6-phosphate (relation type not given).
  CLI_1444 [scrA] is linked to Sucrose 6-phosphate (relation type not given).
  CLI_0344 [crr]/CLI_0363 [crr]/CLI_0352 [crr] is linked to Arbutin 6-phosphate/Salicin 6-phosphate/6-Phospho-beta-D-glucosyl-(1,4)-D-glucose (relation type not given).
  CLI_0344 [crr]/CLI_0363 [crr]/CLI_0352 [crr] is linked to N-Acetylmuramic acid 6-phosphate (relation type not given).
  The complex of treP + CLI_0344 [crr]/CLI_0363 [crr]/CLI_0352 [crr] is linked to alpha,alpha'-Trehalose 6-phosphate (relation type not given).
  The complex of CLI_3598 [srlE] + CLI_3597 [srlB] + CLI_3599 [srlA] is linked to Sorbitol 6-phosphate (relation type not given).
  The complex of CLI_2197 [ulaA] + CLI_2199 [ulaC] + CLI_2198 [ulaB] is linked to L-Ascorbate 6-phosphate (relation type not given).
  The complex of CLI_3535 [celB] + CLI_3533 [celA] + CLI_3532 [celC] is linked to N,N'-Diacetylchitobiose 6'-phosphate/6-Phospho-beta-D-glucosyl-(1,4)-D-glucose (relation type not given).
  D-Glucose is linked to CLI_0344 [crr]/CLI_0363 [crr]/CLI_0352 [crr] (relation type not given).
  fruK is linked to beta-D-Fructose 1,6-bisphosphate (relation type not given).
  N-Acetyl-D-glucosamine is linked to nagE (relation type not given).
  Maltose/D-Glucose is linked to the complex of CLI_0341 [malX]/CLI_0361 [malX] + CLI_0344 [crr]/CLI_0363 [crr]/CLI_0352 [crr] (relation type not given).
  D-Glucose/D-Glucoside is linked to ptsG/CLI_2804 [ptsG] (relation type not given).
  Sucrose is linked to CLI_1444 [scrA] (relation type not given).
  Arbutin/Salicin is linked to CLI_0962 [bglF]/CLI_2903 [bglF]/CLI_0731 [bglF] (relation type not given).
  Arbutin/Salicin/Cellobiose is linked to CLI_0344 [crr]/CLI_0363 [crr]/CLI_0352 [crr] (relation type not given).
  alpha,alpha-Trehalose is linked to the complex of treP + CLI_0344 [crr]/CLI_0363 [crr]/CLI_0352 [crr] (relation type not given).
  N-Acetylmuramate is linked to CLI_0344 [crr]/CLI_0363 [crr]/CLI_0352 [crr] (relation type not given).
  D-Sorbitol is linked to the complex of CLI_3598 [srlE] + CLI_3597 [srlB] + CLI_3599 [srlA] (relation type not given).
  Ascorbate is linked to the complex of CLI_2197 [ulaA] + CLI_2199 [ulaC] + CLI_2198 [ulaB] (relation type not given).
  Cellobiose/Chitobiose is linked to the complex of CLI_3535 [celB] + CLI_3533 [celA] + CLI_3532 [celC] (relation type not given).

Genes
  ptsI (CLI_3620): phosphoenolpyruvate-protein phosphotransferase [K08483; EC 2.7.3.9]
  ptsH (CLI_2453): phosphocarrier protein HPr [K02784]
  ptsG (CLI_1421): PTS system, glucose-specific, IIABC component [K20118; EC 2.7.1.199]
  CLI_2804: PTS system, glucose family, IIABC component [K20118; EC 2.7.1.199]
  CLI_0344: PTS system, glucose family, EIIA component [K02777; EC 2.7.1.-]
  CLI_0363: PTS system, glucose/maltose-specific, IIA component [K02777; EC 2.7.1.-]
  CLI_0352: PTS system, glucose/glucoside family, IIA component [K02777; EC 2.7.1.-]
  nagE (CLI_2891): PTS system, N-acetylglucosamine-specific, IIBC component [K02804; EC 2.7.1.193]
  CLI_0341: PTS system, maltose/glucose-specfic, IIBC component [K02791; EC 2.7.1.199, 2.7.1.208]
  CLI_0361: PTS system, glucose/maltose-specfic, IIBC component [K02791; EC 2.7.1.199, 2.7.1.208]
  CLI_1685: PTS system, glucose/glucoside family, IIBC component [K20108; EC 2.7.1.208]
  CLI_1444: phosphotransferase system domain protein [K02810; EC 2.7.1.211]
  CLI_0962: PTS system, beta-glucoside-specific, IIABC component [K02757; EC 2.7.1.-]
  CLI_2903: PTS system, beta-glucoside-specific family, IIABC component [K02757; EC 2.7.1.-]
  CLI_0731: PTS system, beta-glucoside-specific, IIABC component [K02757; EC 2.7.1.-]
  CLI_0350: PTS system, glucose/glucoside family, IIBC component [K02750; EC 2.7.1.208, 2.7.1.-]
  treP (CLI_2053): PTS system, trehalose-specific IIBC component [K02819; EC 2.7.1.201]
  CLI_3532: PTS system, lactose/cellobiose-specific family, IIA component [K02759; EC 2.7.1.196, 2.7.1.205]
  CLI_3533: PTS system, lactose/cellobiose-specific family, IIB component [K02760; EC 2.7.1.196, 2.7.1.205]
  CLI_3535: PTS system, lactose/cellobiose family, IIC component [K02761]
  CLI_3597: PTS system, glucitol/sorbitol-specific IIA component [K02781; EC 2.7.1.198]
  CLI_3598: PTS system, glucitol/sorbitol-specific, IIBC component [K02782; EC 2.7.1.198]
  CLI_3599: PTS system, glucitol/sorbitol-specific, IIC component [K02783]
  CLI_2199: putative PTS system, L-ascorbate family, IIA component [K02821; EC 2.7.1.194]
  CLI_2198: putative PTS system, L-Ascorbate family, IIB component [K02822; EC 2.7.1.194]
  CLI_2197: putative PTS system, L-ascorbate family, IIC component [K03475]
  fruK (CLI_1758): fructose-1-phosphate kinase [K00882; EC 2.7.1.56]
